A KEGG organism pathway
Organism: Pseudomonas sp. KU43P (Prokaryotes > Bacteria > other Gammaproteobacteria > Pseudomonas)
The steps and any description are KEGG's general ones. This genome's genes are matched to them by orthology.
Only part of this genome's gene assignments is listed here.

[Reaction sequence 1 (genes listed for only part of it)]
Step 1: Tetrahydrofolate <=> 5,10-Methylenetetrahydrofolate. 5,10-Methylenetetrahydrofolate + Glycine + H2O <=> Tetrahydrofolate + L-Serine (R00945, EC 2.1.2.1). Catalysed by glycine hydroxymethyltransferase: glyA2_1 (KU43P_07110), glyA2_2 (KU43P_49600).
Step 2: 5,10-Methylenetetrahydrofolate <=> 5,10-Methenyltetrahydrofolate. 5,10-Methylenetetrahydrofolate + NADP+ <=> 5,10-Methenyltetrahydrofolate + NADPH (R01220, EC 1.5.1.5). Catalysed by methylenetetrahydrofolate dehydrogenase (NADP+) / methenyltetrahydrofolate cyclohydrolase: folD1 (KU43P_36320).
Step 3: 5,10-Methenyltetrahydrofolate <=> 10-Formyltetrahydrofolate. 5,10-Methenyltetrahydrofolate + H2O <=> 10-Formyltetrahydrofolate + H+ (R01655, EC 3.5.4.9). Catalysed by methylenetetrahydrofolate dehydrogenase (NADP+) / methenyltetrahydrofolate cyclohydrolase: folD1.
Step 4: 10-Formyltetrahydrofolate <=> Tetrahydrofolate. Reaction R00943.

[Reaction sequence 2 (genes listed for only part of it)]
Step 1: L-Methionine => S-Adenosyl-L-methionine. Orthophosphate + Diphosphate + S-Adenosyl-L-methionine <=> ATP + L-Methionine + H2O (R00177, EC 2.5.1.6). Catalysed by S-adenosylmethionine synthetase: metK (KU43P_04410).
Step 2: S-Adenosyl-L-methionine => S-Adenosyl-L-homocysteine. Reaction R04858.
Step 3: S-Adenosyl-L-homocysteine => L-Homocysteine. S-Adenosyl-L-homocysteine + H2O <=> Adenosine + L-Homocysteine (R00192, EC 3.13.2.1). Catalysed by adenosylhomocysteinase: ahcY (KU43P_04310).
Step 4: L-Serine + L-Homocysteine => L-Cystathionine. Reaction R01290.

[Further reactions]
  L-Cystathionine => L-Cysteine. L-Cystathionine + H2O <=> L-Cysteine + Ammonia + 2-Oxobutanoate (R01001, EC 4.4.1.1). Catalysed by cystathionine gamma-lyase: metB (KU43P_13430).
  5-Methyltetrahydrofolate <=> Tetrahydrofolate. 5-Methyltetrahydrofolate + L-Homocysteine <=> Tetrahydrofolate + L-Methionine (R00946, EC 2.1.1.13). Catalysed by 5-methyltetrahydrofolate--homocysteine methyltransferase: metH (KU43P_20060).
  Tetrahydrofolate <=> 5,10-Methylenetetrahydrofolate. [Protein]-S8-aminomethyldihydrolipoyllysine + Tetrahydrofolate <=> Dihydrolipoylprotein + 5,10-Methylenetetrahydrofolate + Ammonia (R04125, EC 2.1.2.10). Catalysed by glycine cleavage system T protein (aminomethyltransferase): gcvT (KU43P_01850), gcvT-2 (KU43P_10160).
  5,10-Methylenetetrahydrofolate <=> Dihydrofolate. dUMP + 5,10-Methylenetetrahydrofolate <=> Dihydrofolate + dTMP (R02101, EC 2.1.1.45). Catalysed by thymidylate synthase: thyA (KU43P_02430).
  Dihydrofolate <=> Tetrahydrofolate. Tetrahydrofolate + NAD+ <=> Dihydrofolate + NADH + H+ (R00936, EC 1.5.1.3). Catalysed by dihydrofolate reductase: KU43P_02530.
  Dihydrofolate <=> Tetrahydrofolate. Tetrahydrofolate + NADP+ <=> Dihydrofolate + NADPH + H+ (R00939, EC 1.5.1.3). Catalysed by dihydrofolate reductase: KU43P_02530.
  5,10-Methylenetetrahydrofolate => 5-Methyltetrahydrofolate. 5-Methyltetrahydrofolate + NAD+ <=> 5,10-Methylenetetrahydrofolate + NADH + H+ (R07168, EC 1.5.1.54). Catalysed by methylenetetrahydrofolate reductase (NADH): KU43P_04300, met13 (KU43P_45400).
  5,10-Methenyltetrahydrofolate => Folinic acid. Folinic acid <=> 5,10-Methenyltetrahydrofolate + H2O (R02300, EC 2.1.2.10). Catalysed by glycine cleavage system T protein (aminomethyltransferase): gcvT, gcvT-2.
  5,10-Methenyltetrahydrofolate => Tetrahydrofolate. 5'-Phosphoribosylglycinamide + 5,10-Methenyltetrahydrofolate + H2O <=> 5'-Phosphoribosyl-N-formylglycinamide + Tetrahydrofolate (R04326, EC 2.1.2.2). Catalysed by phosphoribosylglycinamide formyltransferase 1: purN (KU43P_40830).
  10-Formyltetrahydrofolate => Tetrahydrofolate. 10-Formyltetrahydrofolate + H2O <=> Formate + Tetrahydrofolate (R00944, EC 3.5.1.10). Catalysed by formyltetrahydrofolate deformylase: purU-3 (KU43P_43370), purU-1 (KU43P_49550).
  10-Formyltetrahydrofolate <=> Tetrahydrofolate. 10-Formyltetrahydrofolate + 5'-Phosphoribosylglycinamide <=> Tetrahydrofolate + 5'-Phosphoribosyl-N-formylglycinamide (R04325, EC 2.1.2.2). Catalysed by phosphoribosylglycinamide formyltransferase 1: purN.
  10-Formyltetrahydrofolate <=> Tetrahydrofolate. 10-Formyltetrahydrofolate + 1-(5'-Phosphoribosyl)-5-amino-4-imidazolecarboxamide <=> Tetrahydrofolate + 1-(5'-Phosphoribosyl)-5-formamido-4-imidazolecarboxamide (R04560, EC 2.1.2.3). Catalysed by phosphoribosylaminoimidazolecarboxamide formyltransferase / IMP cyclohydrolase: purH (KU43P_05940).
  Folate => Tetrahydrofolate. Tetrahydrofolate + 2 NAD+ <=> Folate + 2 NADH + 2 H+ (R00937, EC 1.5.1.3). Catalysed by dihydrofolate reductase: KU43P_02530.
  Folate => Tetrahydrofolate. Tetrahydrofolate + 2 NADP+ <=> Folate + 2 NADPH + 2 H+ (R00940, EC 1.5.1.3). Catalysed by dihydrofolate reductase: KU43P_02530.
  Folate <=> Dihydrofolate. Dihydrofolate + NAD+ <=> Folate + NADH + H+ (R02235, EC 1.5.1.3). Catalysed by dihydrofolate reductase: KU43P_02530.
  Folate <=> Dihydrofolate. Dihydrofolate + NADP+ <=> Folate + NADPH + H+ (R02236, EC 1.5.1.3). Catalysed by dihydrofolate reductase: KU43P_02530.

[Other genes on the map]
  gcvP2 (KU43P_01880): glycine cleavage system P protein (glycine dehydrogenase) [K00281; EC 1.4.4.2]
  gcvP (KU43P_10180): glycine cleavage system P protein (glycine dehydrogenase) [K00281; EC 1.4.4.2]
  lpdV (KU43P_15090): dihydrolipoyl dehydrogenase [K00382; EC 1.8.1.4]
  lpdA (KU43P_17390): dihydrolipoyl dehydrogenase [K00382; EC 1.8.1.4]
  gcvH2 (KU43P_01860): glycine cleavage system H protein [K02437]
  gcvH (KU43P_10190): glycine cleavage system H protein [K02437]

Name of this pathway: One carbon pool by folate - Pseudomonas sp. KU43P
KEGG pathway pskp00670
Class: Metabolism > Metabolism of cofactors and vitamins

[Modules complete in this genome]
  Glycine cleavage system (M00621)
